Thiamine metabolism in Salmonella enterica subsp enterica serovar Kentucky str CDC 191
Subsystem of AGORA2 Salmonella enterica subsp enterica serovar Kentucky str CDC 191, a genome-scale metabolic model of Salmonella enterica subsp enterica serovar Kentucky str CDC 191, version 2.01. It holds 11 reactions and 18 genes.

1. 4-amino-5-hydroxymethyl-2-methylpyrimidine synthetase (AHMMPS)
   5-amino-1-(5-phospho-D-ribosyl)imidazole + H2O → 4-Amino-5-hydroxymethyl-2-methylpyrimidine + glycolaldehyde + 0.5 O2 + phosphate  (cytosol)
   Genes: SEKB_RS21880

2. hydroxymethylpyrimidine kinase (ATP) (HMPK1), EC 2.7.1.49
   4-Amino-5-hydroxymethyl-2-methylpyrimidine + ATP → 4-Amino-2-methyl-5-phosphomethylpyrimidine + ADP + H+  (cytosol)
   Genes: SEKB_RS00810

3. phosphomethylpyrimidine kinase (PMPK), EC 2.7.4.7
   4-Amino-2-methyl-5-phosphomethylpyrimidine + ATP → 2-Methyl-4-amino-5-hydroxymethylpyrimidine diphosphate + ADP  (cytosol)
   Genes: SEKB_RS00810

4. thiamine-phosphate diphosphorylase (TMPPP), EC 2.5.1.3
   2-Methyl-4-amino-5-hydroxymethylpyrimidine diphosphate + 4-Methyl-5-(2-phosphoethyl)-thiazole + H+ → Diphosphate + Thiamin monophosphate  (cytosol)
   Genes: SEKB_RS21885

5. Thiamin Phosphatase (THMP), EC 3.1.3.1, 3.1.3.100, 3.1.3.2
   H2O + Thiamin monophosphate → phosphate + Thiamin  (cytosol)
   Genes: WP_000830109.1

6. thiamine kinase (TMK), EC 2.7.1.89
   ATP + Thiamin → ADP + H+ + Thiamin monophosphate  (cytosol)
   Genes: WP_001257341.1 or SEKB_RS16295

7. thiamine-phosphate kinase (TMPK), EC 2.7.4.16
   ATP + Thiamin monophosphate → ADP + Thiamine diphosphate  (cytosol)
   Genes: WP_000752133.1 or SEKB_RS13310

8. thiaminase (TMN), EC 3.5.99.2
   H2O + Thiamin → 4-Amino-5-hydroxymethyl-2-methylpyrimidine + 4-Methyl-5-(2-hydroxyethyl)-thiazole + H+  (cytosol)
   Genes: SEKB_RS05390 or WP_001237059.1

9. hydroxyethylthiazole kinase (HETZK), EC 2.7.1.50
   4-Methyl-5-(2-hydroxyethyl)-thiazole + ATP → 4-Methyl-5-(2-phosphoethyl)-thiazole + ADP + H+  (cytosol)
   Genes: SEKB_RS00815 or WP_001182163.1

10. 4-amino-2-methyl-5-phosphomethylpyrimidine synthetase (AMPMS2)
   5-amino-1-(5-phospho-D-ribosyl)imidazole + H2O + NAD+ → 4-Amino-2-methyl-5-phosphomethylpyrimidine + 2 Formate + 3 H+ + NADH  (cytosol)

11. thiazole phosphate synthesis (THZPSN)
   ATP + L-cysteine + 1-deoxy-D-xylulose 5-phosphate + L-tyrosine → 4-Hydroxy-benzyl alcohol + 4-Methyl-5-(2-phosphoethyl)-thiazole + L-alanine + AMP + CO2 + H2O + H+ + Diphosphate  (cytosol)
   Genes: unknown gene and (SEKB_RS15240 or WP_000143857.1) and unknown gene and SEKB_RS21890 and (SEKB_RS21895 or WP_001166845.1) and SEKB_RS21900